1252_or_mb1_mdr_rdr_dp_mb2_lib_bz_fix (JorgeAEP/JorgeEspejel_MasterThesis): Lipid Metabolism
Organism: an organism or community that the file does not name
3 reactions and 1 gene.
The model file names no subsystems; reactions are grouped by the subsystem or pathway that their identifiers have in BiGG, VMH, KEGG or MetaCyc, so a group may be only a fragment of its pathway.

reaction | equation | compartment | EC | gene rule | PMID
3HACPH: 3R-3-Hydroxybutanoyl-acyl-carrier-protein hydro-lyase | R-3-Hydroxybutanoyl-acyl-carrier protein ⇌ But-2-enoyl-[acyl-carrier protein] + H2O | cytosol | - | - | -
3HOXTPP: 3R-3-Hydroxybutanoyl-acyl-carrier protein NADP oxidoreductase | Nicotinamide adenine dinucleotide phosphate + R-3-Hydroxybutanoyl-acyl-carrier protein ⇌ Acetoacetyl-ACP + H+ + Nicotinamide adenine dinucleotide phosphate - reduced | cytosol | - | JKJOLH_02624 | -
GLYCK_1: Glycerate kinase | ATP + (R)-Glycerate → 3-Phospho-D-glycerate + ADP + H+ | cytosol | - | - | -